Tyrosine, Tryptophan, and Phenylalanine Metabolism in Faecalicoccus pleomorphus DSM 20574
Subsystem of EMBL GEMs Faecalicoccus pleomorphus DSM 20574, a genome-scale metabolic model of Faecalicoccus pleomorphus DSM 20574. It holds 13 reactions and 14 genes.
The model file names no subsystems; reactions are grouped by the subsystem or pathway that their identifiers have in BiGG, VMH, KEGG or MetaCyc, so a group may be only a fragment of its pathway.

- D-Erythrose 4-phosphate + H2O + Phosphoenolpyruvate → 2-Dehydro-3-deoxy-D-arabino-heptonate 7-phosphate + Phosphate in the cytosol. 3-deoxy-D-arabino-heptulosonate 7-phosphate synthetase (EC 2.5.1.54), encoded by aroF.
- 2-Dehydro-3-deoxy-D-arabino-heptonate 7-phosphate → 3-Dehydroquinate + Phosphate in the cytosol. 3-dehydroquinate synthase (EC 4.2.3.4), encoded by aroB.
- 3-Dehydroquinate → 3-Dehydroshikimate + H2O in the cytosol. 3-dehydroquinate dehydratase, irreversible (EC 4.2.1.10), encoded by aroD.
- 3-Dehydroshikimate + H+ + Nicotinamide adenine dinucleotide phosphate - reduced ⇌ Nicotinamide adenine dinucleotide phosphate + Shikimate in the cytosol. Shikimate dehydrogenase (EC 1.1.1.282), encoded by DYD58_RS02310.
- ATP + Shikimate → ADP + H+ + Shikimate 5-phosphate in the cytosol. Shikimate kinase (EC 2.7.1.71), no gene assigned.
- Phosphoenolpyruvate + Shikimate 5-phosphate ⇌ 5-O-(1-Carboxyvinyl)-3-phosphoshikimate + Phosphate in the cytosol. 3-phosphoshikimate 1-carboxyvinyltransferase (EC 2.5.1.19), encoded by aroA.
- 5-O-(1-Carboxyvinyl)-3-phosphoshikimate → Chorismate + Phosphate in the cytosol. Chorismate synthase (EC 4.2.3.5), encoded by aroC.
- Chorismate → Prephenate in the cytosol. Chorismate mutase (EC 5.4.99.5), encoded by aroF or DYD58_RS07315 or DYD58_RS00570.
- Nicotinamide adenine dinucleotide + Prephenate → 3-(4-Hydroxyphenyl)pyruvate + CO2 + Nicotinamide adenine dinucleotide - reduced in the cytosol. Prephenate dehydrogenase (EC 1.3.1.12), encoded by DYD58_RS07185.
- 2-Oxoglutarate + L-Tyrosine ⇌ 3-(4-Hydroxyphenyl)pyruvate + L-Glutamate in the cytosol. Tyrosine transaminase (EC 2.6.1.1, 2.6.1.5, 2.6.1.57), encoded by DYD58_RS04705 or hisH or DYD58_RS04295 or DYD58_RS06710 or DYD58_RS08450.
- 2-Oxoglutarate + L-Phenylalanine ⇌ L-Glutamate + Phenylpyruvate in the cytosol. Phenylalanine transaminase (EC 2.6.1.9), encoded by DYD58_RS04705 or hisH or DYD58_RS04295 or DYD58_RS06710 or DYD58_RS08450.
- Coenzyme A + Phenylpyruvate + Ferredoxin (oxidized form 4:2) ⇌ CO2 + H+ + Phenylacetyl-CoA + Ferredoxin (reduced form 4:2) in the cytosol. Indolepyruvate ferredoxin oxidoreductase (phenylpyvurate), no gene assigned.
- H+ + Prephenate → CO2 + H2O + Phenylpyruvate in the cytosol. Prephenate dehydratase (EC 4.2.1.91), encoded by DYD58_RS07315.

Genes: aroF, DYD58_RS07315, DYD58_RS00570, aroC, aroB, aroD, DYD58_RS04705, hisH, DYD58_RS04295, DYD58_RS06710, DYD58_RS08450, DYD58_RS07185, aroA, DYD58_RS02310